Path2Models BMID000000141239: Aminobenzoate degradation
Organism: Clostridium beijerinckii (strain ATCC 51743 / NCIMB 8052)
8 reactions and 11 genes.
The model assigns no subsystems; reactions are grouped by the KEGG pathway of their KEGG reaction, so a group may be only a fragment of its pathway. Arrows are two-way because the pipeline did not curate directions.

- H2O + Benzoyl phosphate ⇌ 2 H(+) + benzoate + phosphate in the intracellular. Benzoyl phosphate phosphohydrolase (EC 3.6.1.7), encoded by Cbei_4233.
- acetate + 3-hydroxy-5- oxohexanoyl-CoA ⇌ acetyl-CoA(4-) + 3-hydroxy-5-oxohexanoate in the intracellular. 3-hydroxy-5-oxohexanoyl-CoA:acetate CoA-transferase (EC 2.8.3.-, 2.8.3.8), encoded by Cbei_2654 or Cbei_3833.
- H2O + Dihydrophloroglucinol ⇌ H(+) + 3-hydroxy-5-oxohexanoate in the intracellular. R07831 (EC 3.7.1.-), no gene assigned.
- CoA + 3-hydroxy-5- oxohexanoyl-CoA ⇌ acetyl-CoA(4-) + (S)-3-hydroxybutanoyl-CoA(4-) in the intracellular. R07833 (EC 2.3.1.-), no gene assigned.
- H2O + crotonoyl-CoA(4-) ⇌ (S)-3-hydroxybutanoyl-CoA(4-) in the intracellular. (S)-3-Hydroxybutanoyl-CoA hydro-lyase (EC 4.2.1.-, 4.2.1.116, 4.2.1.17, 4.2.1.55), encoded by Cbei_0321 or Cbei_2034 or Cbei_4544 or MetaCyc_GHL5_354_MONOMER or MetaCyc_GHL5_2122_MONOMER or MetaCyc_GHL5_2318_MONOMER or MetaCyc_GHL5_2319_MONOMER or MetaCyc_GHL5_4646_MONOMER.
- H(+) + gallate ⇌ CO(2) + pyrogallol in the intracellular. Gallate carboxy-lyase (EC 4.1.1.59), no gene assigned.
- pyrogallol + 1,2,3,5-tetrahydroxybenzene ⇌ phloroglucinol + 1,2,3,5-tetrahydroxybenzene in the intracellular. 1,2,3,5-Tetrahydroxybenzene:1,2,3-trihydroxybenzene hydroxytransferase (EC 1.97.1.2), no gene assigned.
- H(+) + phloroglucinol + NADPH ⇌ Dihydrophloroglucinol + NADP(+) in the intracellular. dihydrophloroglucinol:NADP+ oxidoreductase (EC 1.3.1.57), no gene assigned.

Genes: Cbei_4233, Cbei_2654, Cbei_3833, Cbei_0321, Cbei_2034, Cbei_4544, MetaCyc_GHL5_354_MONOMER, MetaCyc_GHL5_2122_MONOMER, MetaCyc_GHL5_2318_MONOMER, MetaCyc_GHL5_2319_MONOMER, MetaCyc_GHL5_4646_MONOMER